Methionine and cysteine metabolism in Lactobacillus delbrueckii subsp bulgaricus ND02
Subsystem of AGORA2 Lactobacillus delbrueckii subsp bulgaricus ND02, a genome-scale metabolic model of Lactobacillus delbrueckii subsp bulgaricus ND02, version 2.01. It holds 22 reactions and 33 genes.
Reactions are grouped by the subsystem they have in other AGORA2 strains.

- O-Acetyl-L-homoserine + Reduced thioredoxin + thiosulfate(2-) ⇌ Acetate + proton + L-homocysteine + Sulfite + Oxidized thioredoxin in the cytoplasm. O-Acetyl-L-homoserine acetate-lyase (EC 2.5.1.49), encoded by LDBND_RS01590.
- O-Acetyl-L-serine + Reduced thioredoxin + thiosulfate(2-) ⇌ Acetate + L-cysteine + proton + Sulfite + Oxidized thioredoxin in the cytoplasm. cysteine synthase (Thiosulfate) (EC 2.5.1.47), encoded by LDBND_RS06955 or WP_013439804.1.
- L-cysteine + Water → Hydrogen sulfide + Ammonium + Pyruvate in the cytoplasm. Cysteine Desulfhydrase (EC 4.4.1.1), encoded by LDBND_RS06375 or WP_013439805.1.
- O-Acetyl-L-homoserine + Hydrogen sulfide → Acetate + proton + L-homocysteine in the cytoplasm. O-acetylhomoserine (thiol)-lyase (EC 2.5.1.49), encoded by 767455.3.322.peg.
- S-Adenosyl-L-homocysteine + Water ⇌ Adenosine + L-homocysteine in the cytoplasm. Adenosylhomocysteinase (EC 3.3.1.1), encoded by LDBND_RS07950 or WP_013439067.1.
- L-homocysteine + L-serine → L-cystathionine + Water in the cytoplasm. Cystathionine Beta-Synthase (EC 4.2.1.22), encoded by 767455.3.1279_8.peg or 767455.3.1398_5.peg.
- L-cystathionine + Water → 2-Oxobutanoate + L-cysteine + Ammonium in the cytoplasm. Cystathionine G-Lyase (EC 4.4.1.1), encoded by LDBND_RS06375.
- O-Acetyl-L-homoserine + L-cysteine → Acetate + L-cystathionine + proton in the cytoplasm. O-Acetyl-L-homoserine succinate-lyase (adding cysteine) (EC 2.5.1.48), encoded by 767455.3.1370.peg.
- S-Adenosyl-L-methionine + L-homocysteine → S-Adenosyl-L-homocysteine + proton + L-methionine in the cytoplasm. homocysteine S-methyltransferase (EC 2.1.1.10), encoded by 767455.3.268.peg.
- 5 Methyltetrahydropteroyltri L glutamate + S-Adenosyl-L-homocysteine + proton ⇌ S-Adenosyl-L-methionine + Tetrahydropteroyltri L glutamate in the cytoplasm. Methyltransferase (EC 2.1.1.-), encoded by WP_049768353.1 or WP_013439370.1 or WP_013438914.1.
- 3 S-Adenosyl-L-methionine ⇌ 3 5-Methylthioadenosine + 4 proton + Nicotianamine in the cytoplasm. S-adenosyl-L-methionine:S-adenosyl-L-methionine 3-amino-3-carboxypropyltransferase, encoded by WP_013439804.1 or LDBND_RS06955.
- S-Adenosyl-L-homocysteine + Water ⇌ Adenine + S-Ribosyl-L-homocysteine in the cytoplasm. S-adenosylhomocysteine nucleosidase reversible (EC 3.2.2.9), encoded by LDBND_RS03405 and LDBND_RS03405.
- S-Ribosyl-L-homocysteine → 4,5-dihydroxy-2,3-pentanedione + L-homocysteine in the cytoplasm. S-ribosylhomocysteine cleavage enzyme (EC 4.4.1.21), encoded by LDBND_RS00380.
- L-homocysteine + S-Methyl-L-methionine → proton + 2 L-methionine in the cytoplasm. Homocysteine Methyltransferase (EC 2.1.1.10), encoded by LDBND_RS01330 or WP_013439063.1.
- ATP + Water + L-methionine → S-Adenosyl-L-methionine + hydrogenphosphate + Diphosphate in the cytoplasm. Methionine Adenosyltransferase (EC 2.5.1.6), encoded by LDBND_RS07500.
- L-Methionine Sulfoxide + Reduced thioredoxin ⇌ Water + L-methionine + Oxidized thioredoxin in the cytoplasm. L-methionine-S-oxide reductase, reversible (EC 1.8.4.13, 1.8.4.14), encoded by LDBND_RS02995.
- 5 Methyltetrahydropteroyltri L glutamate + L-homocysteine → L-methionine + Tetrahydropteroyltri L glutamate in the cytoplasm. 5 methyltetrahydropteroyltriglutamate homocysteine S methyltransferase (EC 2.1.1.14), encoded by 767455.3.85_20.peg.
- O-Acetyl-L-serine + Hydrogen sulfide → Acetate + L-cysteine + proton in the cytoplasm. cysteine synthase (EC 2.5.1.47), encoded by 767455.3.1279_8.peg or 767455.3.1398_5.peg.
- Hydrogen sulfide + O-Succinyl-L-homoserine → proton + L-homocysteine + Succinate in the cytoplasm. O-succinylhomoserine lyase (H2S), irreversible (EC 4.2.99.9), encoded by LDBND_RS01590.
- L-homoserine + Succinyl-CoA → Coenzyme A + O-Succinyl-L-homoserine in the cytoplasm. homoserine O-succinyltransferase (EC 2.3.1.46), encoded by 767455.3.1071.peg or 767455.3.1397.peg.
- 3-Mercaptolactate + Nicotinamide adenine dinucleotide ⇌ proton + 3-mercaptopyruvate + Nicotinamide adenine dinucleotide - reduced in the cytoplasm. 3-Mercaptolactate:NAD+ Oxidoreductase (EC 1.1.1.27), encoded by LDBND_RS00330 or WP_002879651.1 or WP_013438917.1 or LDBND_RS00445.
- Acetyl-CoA + L-serine → O-Acetyl-L-serine + Coenzyme A in the cytoplasm. Serine acetyltransferase (EC 2.3.1.30), encoded by 767455.3.1042_3.peg or 767455.3.1088_4.peg or 767455.3.1095_4.peg or 767455.3.1096_4.peg or 767455.3.1281_1.peg.